One subsystem of Nostoc-punctiforme (paromita98/RECONSTRUCTION-OF-GENOME-SCALE-METABOLIC-MODEL), a genome-scale metabolic model of Nostoc punctiforme: 25 reactions and 10 genes.

1. (3R)-3-Hydroxypalmitoyl-[acyl-carrier-protein]:NADP+ oxidoreductase, EC 2.3.1.86
   NADP + R-3-hydroxypalmitoyl-acyl-carrierprotein- <-> H+ + NADPH + 3-oxohexadecanoyl-acp  (cytosol)
   Genes: NC_010628_1_2510879_2509419 or NC_010628_1_2895651_2896391 or NC_010628_1_7824676_7826193

2. (3R)-3-Hydroxyhexanoyl-[acyl-carrier-protein]:NADP+ oxidoreductase, EC 2.3.1.86
   NADP + D-3-Hydroxyhexanoyl-[acp] <-> H+ + NADPH + 3-Oxohexanoyl-[acp]  (cytosol)
   Genes: NC_010628_1_2510879_2509419 or NC_010628_1_2895651_2896391 or NC_010628_1_7824676_7826193

3. (3R)-3-Hydroxybutanoyl-[acyl-carrier protein]:NADP+ oxidoreductase, EC 2.3.1.86
   NADP + (R)-3-Hydroxybutanoyl-[acyl-carrier protein] <-> H+ + NADPH + Acetoacetyl-ACP  (cytosol)
   Genes: NC_010628_1_2510879_2509419 or NC_010628_1_2895651_2896391 or NC_010628_1_7824676_7826193

4. (3R)-3-Hydroxydodecanoyl-[acyl-carrier-protein]:NADP+ oxidoreductase, EC 2.3.1.86
   NADP + D-3-Hydroxydodecanoyl-[acp] <-> H+ + NADPH + 3-oxododecanoyl-acp  (cytosol)
   Genes: NC_010628_1_2510879_2509419 or NC_010628_1_2895651_2896391 or NC_010628_1_7824676_7826193

5. (3R)-3-Hydroxyoctanoyl-[acyl-carrier-protein]:NADP+ oxidoreductase, EC 2.3.1.86
   NADP + (R)-3-Hydroxyoctanoyl-[acyl-carrier protein] <-> H+ + NADPH + 3-oxooctanoyl-acp  (cytosol)
   Genes: NC_010628_1_2510879_2509419 or NC_010628_1_2895651_2896391 or NC_010628_1_7824676_7826193

6. (3R)-3-Hydroxytetradecanoyl-[acyl-carrier-protein]:NADP+ oxidoreductase, EC 2.3.1.86
   NADP + HMA <-> H+ + NADPH + 3-oxotetradecanoyl-acp  (cytosol)
   Genes: NC_010628_1_2510879_2509419 or NC_010628_1_2895651_2896391 or NC_010628_1_7824676_7826193

7. Octanoyl-[acyl-carrier protein]:malonyl-[acyl-carrier-protein] C-acyltransferase (decarboxylating), EC 2.3.1.179, 2.3.1.41
   H+ + Octanoyl-ACP + Malonyl-acyl-carrierprotein- -> CO2 + 3-oxodecanoyl-acp + ACP  (cytosol)
   Genes: NC_010628_1_144426_145388 or NC_010628_1_2510879_2509419 or NC_010628_1_2513882_2512920 or NC_010628_1_2515293_2514070 or NC_010628_1_4586763_4587887 or NC_010628_1_5668070_5666844 or NC_010628_1_7824676_7826193

8. (3R)-3-Hydroxydecanoyl-[acyl-carrier-protein]:NADP+ oxidoreductase, EC 2.3.1.86
   H+ + NADPH + 3-oxodecanoyl-acp -> NADP + (R)-3-Hydroxydecanoyl-[acyl-carrier protein]  (cytosol)
   Genes: NC_010628_1_2510879_2509419 or NC_010628_1_2895651_2896391 or NC_010628_1_7824676_7826193

9. Tetradecanoyl-[acyl-carrier protein]:malonyl-[acyl-carrier-protein] C-acyltransferase (decarboxylating), EC 2.3.1.179, 2.3.1.41
   H+ + Myristoyl-ACP + Malonyl-acyl-carrierprotein- -> CO2 + 3-oxohexadecanoyl-acp + ACP  (cytosol)
   Genes: NC_010628_1_144426_145388 or NC_010628_1_2510879_2509419 or NC_010628_1_2513882_2512920 or NC_010628_1_2515293_2514070 or NC_010628_1_4586763_4587887 or NC_010628_1_5668070_5666844 or NC_010628_1_7824676_7826193

10. dodecanoyl-[acyl-carrier-protein]:malonyl-[acyl-carrier-protein] C-acyltransferase (decarboxylating), EC 2.3.1.179, 2.3.1.41
   H+ + Dodecanoyl-ACP + Malonyl-acyl-carrierprotein- -> CO2 + 3-oxotetradecanoyl-acp + ACP  (cytosol)
   Genes: NC_010628_1_144426_145388 or NC_010628_1_2510879_2509419 or NC_010628_1_2513882_2512920 or NC_010628_1_2515293_2514070 or NC_010628_1_4586763_4587887 or NC_010628_1_5668070_5666844 or NC_010628_1_7824676_7826193

11. butyryl-[acyl-carrier protein]:malonyl-[acyl-carrier-protein] C-acyltransferase (decarboxylating), EC 2.3.1.179, 2.3.1.41
   H+ + Butyryl-ACP + Malonyl-acyl-carrierprotein- -> CO2 + 3-Oxohexanoyl-[acp] + ACP  (cytosol)
   Genes: NC_010628_1_144426_145388 or NC_010628_1_2510879_2509419 or NC_010628_1_2513882_2512920 or NC_010628_1_2515293_2514070 or NC_010628_1_4586763_4587887 or NC_010628_1_5668070_5666844 or NC_010628_1_7824676_7826193

12. Acyl-[acyl-carrier-protein]:malonyl-[acyl-carrier-protein] C-acyltransferase (decarboxylating), EC 2.3.1.179, 2.3.1.41
   H+ + Malonyl-acyl-carrierprotein- + Acetyl-ACP -> CO2 + Acetoacetyl-ACP + ACP  (cytosol)
   Genes: NC_010628_1_144426_145388 or NC_010628_1_2510879_2509419 or NC_010628_1_2513882_2512920 or NC_010628_1_2515293_2514070 or NC_010628_1_4586763_4587887 or NC_010628_1_5668070_5666844 or NC_010628_1_7824676_7826193

13. Decanoyl-[acyl-carrier protein]:malonyl-[acyl-carrier-protein] C-acyltransferase (decarboxylating), EC 2.3.1.179, 2.3.1.41
   H+ + Decanoyl-ACP + Malonyl-acyl-carrierprotein- -> CO2 + 3-oxododecanoyl-acp + ACP  (cytosol)
   Genes: NC_010628_1_144426_145388 or NC_010628_1_2510879_2509419 or NC_010628_1_2513882_2512920 or NC_010628_1_2515293_2514070 or NC_010628_1_4586763_4587887 or NC_010628_1_5668070_5666844 or NC_010628_1_7824676_7826193

14. hexanoyl-[acyl-carrier protein]:malonyl-[acyl-carrier-protein] C-acyltransferase (decarboxylating), EC 2.3.1.179, 2.3.1.41
   H+ + Hexanoyl-ACP + Malonyl-acyl-carrierprotein- -> CO2 + 3-oxooctanoyl-acp + ACP  (cytosol)
   Genes: NC_010628_1_144426_145388 or NC_010628_1_2510879_2509419 or NC_010628_1_2513882_2512920 or NC_010628_1_2515293_2514070 or NC_010628_1_4586763_4587887 or NC_010628_1_5668070_5666844 or NC_010628_1_7824676_7826193

15. Dodecanoyl-[acyl-carrier-protein] hydrolase, EC 3.1.2.21
   H2O + Dodecanoyl-ACP -> H+ + ACP + ddca  (cytosol)
   Genes: NC_010628_1_1769438_1766838 or NC_010628_1_612403_610106

16. 3-oxoacyl-[acyl-carrier-protein] reductase (n-C12:1), EC 1.1.1.100
   H+ + NADPH + 3-oxo-cis-dodec-5-enoyl-[acyl-carrier protein] <-> NADP + (R)-3-hydroxy-cis-dodec-5-enoyl-[acyl-carrier protein]  (cytosol)
   Genes: NC_010628_1_2895651_2896391

17. 3-oxoacyl-[acyl-carrier-protein] reductase (n-C14:1), EC 1.1.1.100
   H+ + NADPH + 3-oxo-cis-myristol-7-eoyl-[acyl-carrier protein] <-> NADP + (R)-3-hydroxy-cis-myristol-7-eoyl-[acyl-carrier protein]  (cytosol)
   Genes: NC_010628_1_2895651_2896391

18. 3-oxoacyl-[acyl-carrier-protein] reductase (n-C16:1), EC 1.1.1.100
   H+ + NADPH + 3-oxo-cis-palm-9-eoyl-[acyl-carrier protein] <-> NADP + (R)-3-hydroxy-cis-palm-9-eoyl-[acyl-carrier protein]  (cytosol)
   Genes: NC_010628_1_2895651_2896391

19. 3-oxoacyl-[acyl-carrier-protein] reductase (n-C18:0), EC 1.1.1.100
   H+ + NADPH + 3-Oxooctadecanoyl-[acyl-carrier protein] <-> NADP + R-3-Hydroxyoctadecanoyl-acyl-carrierprotein-  (cytosol)
   Genes: NC_010628_1_2895651_2896391

20. 3-oxoacyl-[acyl-carrier-protein] reductase (n-C18:1), EC 1.1.1.100
   H+ + NADPH + 3-oxo-cis-vacc-11-enoyl-[acyl-carrier protein] <-> NADP + (R)-3-hydroxy-cis-vacc-11-enoyl-[acyl-carrier protein]  (cytosol)
   Genes: NC_010628_1_2895651_2896391

21. fatty-acyl-ACP hydrolase, EC 3.1.2.14
   H2O + Decanoyl-ACP -> H+ + ACP + Decanoate  (cytosol)

22. fatty-acyl-ACP hydrolase, EC 3.1.2.14
   H2O + Myristoyl-ACP -> H+ + ACP + Myristic acid  (cytosol)

23. fatty-acyl-ACP hydrolase, EC 3.1.2.14
   H2O + Octanoyl-ACP -> H+ + ACP + octanoate  (cytosol)

24. fatty-acyl-ACP hydrolase, EC 3.1.2.14
   H2O + Octadecanoyl-ACP -> H+ + ACP + ocdca  (cytosol)

25. RXN-9548, EC 3.1.2.14
   H2O + Stearoyl-[acyl-carrier protein] -> H+ + ACP + ocdca  (cytosol)

Genes: NC_010628_1_2510879_2509419, NC_010628_1_2895651_2896391, NC_010628_1_7824676_7826193, NC_010628_1_144426_145388, NC_010628_1_2513882_2512920, NC_010628_1_2515293_2514070, NC_010628_1_4586763_4587887, NC_010628_1_5668070_5666844, NC_010628_1_1769438_1766838, NC_010628_1_612403_610106

Subsystem: petroselinate biosynthesis